One subsystem of AGORA2 Escherichia coli 3431, a genome-scale metabolic model of Escherichia coli 3431, version 2.01: 6 reactions and 8 genes.

1. Carnityl-CoA dehydratse, EC 4.2.1.149
   L-Carnitinyl-CoA <-> crotonobetainyl-CoA + H2O  (cytosol)
   Genes: WP_001340921.1 or EC3431_RS07240

2. 2,3-dihydroxybenzoate adenylate synthase, EC 2.7.7.58
   2,3-Dihydroxybenzoate + ATP + H+ -> (2,3-Dihydroxybenzoyl)adenylate + Diphosphate  (cytosol)
   Genes: EC3431_RS09790

3. Protein arginine iminohydrolase
   L-Arginyl-Protein + H2O + H+ <-> Ammonium + Protein L-citrulline  (cytosol)
   Genes: EC3431_RS09490

4. NADPH protein-disulfide oxidoreductase
   NADP+ + Protein dithiol <-> H+ + NADPH + Protein disulfide  (cytosol)
   Genes: EC3431_RS12710

5. triphosphoribosyl-dephospho-CoA synthase
   ATP + Dephospho-CoA + H+ <-> Adenine + 2-(5-triphosphoribosyl)-3-dephospho-CoA  (cytosol)
   Genes: WP_001295473.1 or EC3431_RS03845

6. Peptide-methionine thioredoxin-disulfide S-oxidoreductase
   H2O + Peptide-L-methionine + Oxidized thioredoxin <-> Peptide-L-methionine (R)-S-oxide + Reduced thioredoxin  (cytosol)
   Genes: EC3431_RS0125035

Subsystem: Others